Path2Models BMID000000142319: Nitrogen metabolism
Organism: alpha proteobacterium HIMB59
5 reactions and 13 genes.
The model assigns no subsystems; reactions are grouped by the KEGG pathway of their KEGG reaction, so a group may be only a fragment of its pathway. Arrows are two-way because the pipeline did not curate directions.

- H(+) + L-glutamine zwitterion + ADP + phosphate ⇌ NH4(+) + ATP + L-glutamate in the intracellular. L-Glutamate:ammonia ligase (ADP-forming) (EC 6.3.1.2), encoded by HIMB59_00000070 or HIMB59_00008340 or HIMB59_00010750 or HIMB59_00012940 or HIMB59_00013120 or HIMB59_00013170 or HIMB59_00013230.
- H(+) + 2-oxoglutarate + L-glutamine zwitterion + NADPH ⇌ NADP(+) + 2 L-glutamate in the intracellular. L-Glutamate:NADP+ oxidoreductase (transaminating) (EC 1.4.1.13), encoded by HIMB59_00006110 or HIMB59_00006120 or HIMB59_00008190 or HIMB59_00011250 or HIMB59_00014810 or HIMB59_00015140.
- H(+) + NADH(2-) + 2-oxoglutarate + L-glutamine zwitterion ⇌ NAD(+) + 2 L-glutamate in the intracellular. L-glutamate:NAD+ oxidoreductase (transaminating) (EC 1.4.1.14), encoded by HIMB59_00006110 or HIMB59_00006120 or HIMB59_00008190 or HIMB59_00011250 or HIMB59_00014810 or HIMB59_00015140.
- H2O + NAD(+) + L-glutamate ⇌ H(+) + NADH(2-) + NH4(+) + 2-oxoglutarate in the intracellular. L-glutamate:NAD+ oxidoreductase (deaminating) (EC 1.4.1.2, 1.4.1.3, 1.4.1.4), encoded by HIMB59_00006110 or HIMB59_00006120 or HIMB59_00008190 or HIMB59_00011250.
- H2O + NADP(+) + L-glutamate ⇌ H(+) + NH4(+) + 2-oxoglutarate + NADPH in the intracellular. L-Glutamate:NADP+ oxidoreductase (deaminating) (EC 1.4.1.13, 1.4.1.2, 1.4.1.3, 1.4.1.4), encoded by HIMB59_00006110 or HIMB59_00006120 or HIMB59_00008190 or HIMB59_00011250.